One subsystem of KBase model GCF_001187845.1, a genome-scale metabolic model of Octadecabacter temperatus: 42 reactions and 32 genes.
The model file names no subsystems; reactions are grouped by the subsystem or pathway that their identifiers have in BiGG, VMH, KEGG or MetaCyc, so a group may be only a fragment of its pathway.

1. ATP:CMP phosphotransferase, EC 2.7.4.14, 2.7.4.25
   ATP + CMP + H+ ⇌ ADP + CDP  (cytosol)
   Genes: OSB_RS12055

2. ATP:CDP phosphotransferase, EC 2.7.4.6
   ATP + CDP ⇌ ADP + CTP  (cytosol)
   Genes: OSB_RS09025

3. UTP:ammonia ligase(ADP-forming), EC 6.3.4.2
   ATP + NH3 + UTP ⇌ ADP + Phosphate + CTP + 2 H+  (cytosol)
   Genes: OSB_RS05055

4. CTP aminohydrolase, EC 3.5.4.13
   H2O + CTP + H+ → NH3 + UTP  (cytosol)
   Genes: OSB_RS09185

5. UTP:L-glutamine amido-ligase (ADP-forming), EC 6.3.4.2
   H2O + ATP + L-Glutamine + UTP → ADP + Phosphate + L-Glutamate + CTP + 2 H+  (cytosol)
   Genes: OSB_RS05055

6. 2'-Deoxyuridine 5'-triphosphate:oxydized-thioredoxin 2'-oxidoreductase, EC 1.17.4.2
   CTP + trdrd → H2O + dCTP + trdox  (cytosol)

7. ATP:dCDP phosphotransferase, EC 2.7.4.6
   ATP + dCDP ⇌ ADP + dCTP  (cytosol)
   Genes: OSB_RS09025

8. dCTP aminohydrolase, EC 3.5.4.13
   H2O + H+ + dCTP → NH3 + dUTP  (cytosol)
   Genes: OSB_RS09185

9. ATP:dUDP phosphotransferase, EC 2.7.4.6
   ATP + dUDP ⇌ ADP + dUTP  (cytosol)
   Genes: OSB_RS09025

10. dUTP nucleotidohydrolase, EC 3.6.1.19, 3.6.1.23
   H2O + dUTP → PPi + 2 H+ + dUMP  (cytosol)
   Genes: OSB_RS02585

11. ATP:deoxyuridine 5'-phosphotransferase, EC 2.7.1.21
   ATP + Deoxyuridine ⇌ ADP + H+ + dUMP  (cytosol)
   Genes: OSB_RS11710

12. 2'-Deoxyuridine 5'-monophosphate phosphohydrolase, EC 3.1.3.5
   H2O + dUMP → Phosphate + Deoxyuridine  (cytosol)
   Genes: OSB_RS11145 or OSB_RS10015

13. deoxyuridine:orthophosphate 2-deoxy-D-ribosyltransferase, EC 2.4.2.1, 2.4.2.23, 2.4.2.3
   Phosphate + Deoxyuridine ⇌ Uracil + deoxyribose-1-phosphate  (cytosol)
   Genes: OSB_RS02385 and OSB_RS02440

14. uracil hydro-lyase (adding D-ribose 5-phosphate;pseudouridine-5'-phosphate-forming), EC 3.2.-.-, 4.2.1.70
   Uracil + ribose-5-phosphate → H2O + Pseudouridine 5'-phosphate  (cytosol)
   Genes: (OSB_RS11750 and OSB_RS14800) or (OSB_RS05675 and OSB_RS01520 and OSB_RS14860 and OSB_RS04355 and OSB_RS04605)

15. UMP:diphosphate phospho-alpha-D-ribosyltransferase, EC 2.4.2.9
   Uracil + PRPP → PPi + H+ + UMP  (cytosol)
   Genes: OSB_RS11295

16. Uridine 5'-monophosphate phosphohydrolase, EC 3.1.3.5
   H2O + UMP → Phosphate + Uridine  (cytosol)
   Genes: OSB_RS11145

17. ATP:UMP phosphotransferase, EC 2.7.4.14, 2.7.4.22, 2.7.4.4
   ATP + H+ + UMP → ADP + UDP  (cytosol)

18. 5,6-Dihydrouracil:NADP+ oxidoreductase, EC 1.3.1.2
   NADP + Hydrouracil ⇌ NADPH + H+ + Uracil  (cytosol)
   Genes: OSB_RS02150

19. thymidine:phosphate deoxy-alpha-D-ribosyltransferase, EC 2.4.2.2, 2.4.2.4
   Phosphate + Thymidine ⇌ Thymine + deoxyribose-1-phosphate  (cytosol)
   Genes: OSB_RS11310

20. 5,6-Dihydrothymine:NADP+ oxidoreductase, EC 1.3.1.2
   NADP + Dihydrothymine ⇌ NADPH + H+ + Thymine  (cytosol)
   Genes: OSB_RS02150

21. 5,10-Methylenetetrahydrofolate:dUMP C-methyltransferase, EC 2.1.1.45
   5-10-Methylenetetrahydrofolate + dUMP → dTMP + Dihydrofolate  (cytosol)

22. Thymidylate 5'-phosphohydrolase, EC 3.1.3.35, 3.1.3.5
   H2O + dTMP → Phosphate + Thymidine  (cytosol)
   Genes: OSB_RS11145

23. ATP:thymidine 5'-phosphotransferase, EC 2.7.1.21
   ATP + Thymidine ⇌ ADP + H+ + dTMP  (cytosol)
   Genes: OSB_RS11710

24. ATP:dTMP phosphotransferase, EC 2.7.4.12, 2.7.4.13, 2.7.4.9
   ATP + H+ + dTMP ⇌ ADP + dTDP  (cytosol)
   Genes: OSB_RS10735

25. ATP:dTDP phosphotransferase, EC 2.7.4.6
   ATP + dTDP ⇌ ADP + TTP  (cytosol)
   Genes: OSB_RS09025

26. NADPH:oxidized-thioredoxin oxidoreductase, EC 1.6.4.5, 1.8.1.9
   NADPH + H+ + trdox ⇌ NADP + trdrd  (cytosol)
   Genes: OSB_RS03340

27. ATP:UDP phosphotransferase, EC 2.7.4.6
   ATP + UDP ⇌ ADP + UTP  (cytosol)
   Genes: OSB_RS09025

28. ATP:dCMP phosphotransferase, EC 2.7.4.14, 2.7.4.25
   ATP + H+ + dCMP ⇌ ADP + dCDP  (cytosol)
   Genes: OSB_RS12055

29. 2'-Deoxycytidine 5'-monophosphate phosphohydrolase, EC 3.1.3.-, 3.1.3.5
   H2O + dCMP → Phosphate + Deoxycytidine  (cytosol)
   Genes: OSB_RS11145

30. Deoxycytidine aminohydrolase, EC 3.5.4.14, 3.5.4.5
   H2O + H+ + Deoxycytidine → NH3 + Deoxyuridine  (cytosol)
   Genes: OSB_RS11315

31. Orotidine-5'-phosphate:diphosphate phospho-alpha-D-ribosyl-transferase, EC 2.4.2.10
   PRPP + Orotate → PPi + H+ + Orotidylic acid  (cytosol)
   Genes: OSB_RS09930

32. orotidine-5'-phosphate carboxy-lyase (UMP-forming), EC 4.1.1.23
   H+ + Orotidylic acid → CO2 + UMP  (cytosol)
   Genes: OSB_RS14665

33. (S)-Dihydroorotate amidohydrolase, EC 3.5.2.3
   H2O + S-Dihydroorotate ⇌ H+ + N-Carbamoyl-L-aspartate  (cytosol)
   Genes: OSB_RS09925 and OSB_RS14280

34. Cytidine-5'-monophosphate phosphohydrolase, EC 3.1.3.5, 3.1.3.91
   H2O + CMP → Phosphate + Cytidine  (cytosol)
   Genes: OSB_RS11145

35. ITP:cytidine 5'-phosphotransferase, EC 2.7.1.48
   ITP + Cytidine ⇌ CMP + H+ + IDP  (cytosol)
   Genes: OSB_RS12055

36. Cytidine aminohydrolase, EC 3.5.4.5
   H2O + H+ + Cytidine → NH3 + Uridine  (cytosol)
   Genes: OSB_RS11315

37. hydrogen-carbonate:L-glutamine amido-ligase (ADP-forming, carbamate-phosphorylating), EC 6.3.5.5
   H2O + 2 ATP + L-Glutamine + H2CO3 → 2 ADP + Phosphate + L-Glutamate + 2 H+ + Carbamoylphosphate  (cytosol)
   Genes: OSB_RS11680 and OSB_RS10825

38. Carbamoyl-phosphate:L-aspartate carbamoyltransferase, EC 2.1.3.2
   L-Aspartate + Carbamoylphosphate → Phosphate + H+ + N-Carbamoyl-L-aspartate  (cytosol)
   Genes: OSB_RS14295

39. 5,6-Dihydrouracil amidohydrolase, EC 3.5.2.2
   H2O + Hydrouracil → H+ + 3-Ureidopropanoate  (cytosol)
   Genes: OSB_RS02135

40. N-Carbamoyl-beta-alanine amidohydrolase, EC 3.5.1.6
   H2O + 2 H+ + 3-Ureidopropanoate → CO2 + NH3 + beta-Alanine  (cytosol)
   Genes: OSB_RS02140

41. 5,6-Dihydrothymine amidohydrolase, EC 3.5.2.2
   H2O + Dihydrothymine → H+ + 3-Ureidoisobutyrate  (cytosol)
   Genes: OSB_RS02135

42. 3-Ureidoisobutyrate amidohydrolase, EC 3.5.1.6
   H2O + 2 H+ + 3-Ureidoisobutyrate → CO2 + NH3 + 3-Aminoisobutanoate  (cytosol)
   Genes: OSB_RS02140

Subsystem: Pyrimidine metabolism